One subsystem of AGORA2 Enterococcus faecium E1644, a genome-scale metabolic model of Enterococcus faecium E1644, version 2.01: 158 reactions and 181 genes.

1. 1,2 diacylglycerol transport (extracellular to cytoplasm, n-C18:0)
   1,2-Diacyl-sn-glycerol (dioctadecanoyl, n-C18:0) [extracellular space] → 1,2-Diacyl-sn-glycerol (dioctadecanoyl, n-C18:0) [cytosol]

2. 1,5-Diaminopentane (cadaverine) export
   1,5-Diaminopentane [cytosol] → 1,5-Diaminopentane [extracellular space]

3. 2-Oxobutanoate transport via proton symport, reversible
   2-Oxobutanoate [extracellular space] + proton [extracellular space] ⇌ 2-Oxobutanoate [cytosol] + proton [cytosol]

4. Acetaldehyde Reversible Transport
   Acetaldehyde [extracellular space] ⇌ Acetaldehyde [cytosol]

5. N-acetylglucosamine transport via proton symport irreversible
   N-acetyl-D-glucosamine [extracellular space] + proton [extracellular space] → N-acetyl-D-glucosamine [cytosol] + proton [cytosol]

6. N-Acetyl-D-glucosamine transport via PEP:Pyr PTS, EC 2.7.1.69
   N-acetyl-D-glucosamine [extracellular space] + Phosphoenolpyruvate [cytosol] → N-acetyl-D-glucosamine 6-phosphate(2-) [cytosol] + Pyruvate [cytosol]
   Genes: (OM3_RS11075 or OM3_RS19695 or OM3_RS18690) and (OM3_RS18690 or OM3_RS19695 or OM3_RS11075) and unknown gene and OM3_RS10740

7. R acetoin diffusion
   (R)-Acetoin [extracellular space] ⇌ (R)-Acetoin [cytosol]

8. acetate transporter
   Acetate [extracellular space] ⇌ Acetate [cytosol]

9. Adenosine Transport Cnt3
   Adenosine [extracellular space] + proton [extracellular space] ⇌ Adenosine [cytosol] + proton [cytosol]

10. Adenosylcobalamin transport via ABC system
   Adenosylcobalamin [extracellular space] + ATP [cytosol] + Water [cytosol] → Adenosylcobalamin [cytosol] + ADP [cytosol] + proton [cytosol] + hydrogenphosphate [cytosol]
   Genes: 1138931.3.1347_58.peg

11. L-alanyl-L-aspartate transport via ABC system
   L-alanyl-L-aspartate [extracellular space] + ATP [cytosol] + Water [cytosol] → ADP [cytosol] + L-alanyl-L-aspartate [cytosol] + proton [cytosol] + hydrogenphosphate [cytosol]
   Genes: (OM3_RS07020 or OM3_RS16530) or (OM3_RS07030 or OM3_RS16540) or (OM3_RS07015 or OM3_RS16535) or (OM3_RS07035 or OM3_RS16555)

12. L-alanyl-L-glutamine transport via ABC system
   L-alanyl-L-glutamine [extracellular space] + ATP [cytosol] + Water [cytosol] → ADP [cytosol] + L-alanyl-L-glutamine [cytosol] + proton [cytosol] + hydrogenphosphate [cytosol]
   Genes: (OM3_RS07020 or OM3_RS16530) or (OM3_RS16540 or OM3_RS07030) or (OM3_RS07015 or OM3_RS16535) or (OM3_RS07035 or OM3_RS16555)

13. L-alanyl-L-glutamate transport via ABC system
   L-alanyl-L-glutamate [extracellular space] + ATP [cytosol] + Water [cytosol] → ADP [cytosol] + L-alanyl-L-glutamate [cytosol] + proton [cytosol] + hydrogenphosphate [cytosol]
   Genes: (OM3_RS07020 or OM3_RS16530) or (OM3_RS07030 or OM3_RS16540) or (OM3_RS07015 or OM3_RS16535) or (OM3_RS16555 or OM3_RS07035)

14. L-alanylglycine transport via ABC system
   L-alanylglycine [extracellular space] + ATP [cytosol] + Water [cytosol] → ADP [cytosol] + L-alanylglycine [cytosol] + proton [cytosol] + hydrogenphosphate [cytosol]
   Genes: (OM3_RS16530 or OM3_RS07020) or (OM3_RS07030 or OM3_RS16540) or (OM3_RS16535 or OM3_RS07015) or (OM3_RS07035 or OM3_RS16555)

15. L-alanyl-L-histidine transport via ABC system
   L-alanyl-L-histidine [extracellular space] + ATP [cytosol] + Water [cytosol] → ADP [cytosol] + L-alanyl-L-histidine [cytosol] + proton [cytosol] + hydrogenphosphate [cytosol]
   Genes: (OM3_RS16530 or OM3_RS07020) or (OM3_RS07030 or OM3_RS16540) or (OM3_RS16535 or OM3_RS07015) or (OM3_RS07035 or OM3_RS16555)

16. L-alanyl-L-leucine transport via ABC system
   L-alanyl-L-leucine [extracellular space] + ATP [cytosol] + Water [cytosol] → ADP [cytosol] + L-alanyl-L-leucine [cytosol] + proton [cytosol] + hydrogenphosphate [cytosol]
   Genes: (OM3_RS16530 or OM3_RS07020) or (OM3_RS16540 or OM3_RS07030) or (OM3_RS07015 or OM3_RS16535) or (OM3_RS07035 or OM3_RS16555)

17. Transport of Alanine via Pat4
   L-alanine [extracellular space] ⇌ L-alanine [cytosol]
   Genes: 1138931.3.165.peg or 1138931.3.586.peg

18. L-alanyl-L-threonine transport via ABC system
   L-alanyl-L-threonine [extracellular space] + ATP [cytosol] + Water [cytosol] → ADP [cytosol] + L-alanyl-L-threonine [cytosol] + proton [cytosol] + hydrogenphosphate [cytosol]
   Genes: (OM3_RS07020 or OM3_RS16530) or (OM3_RS16540 or OM3_RS07030) or (OM3_RS07015 or OM3_RS16535) or (OM3_RS16555 or OM3_RS07035)

19. arbutin transport via PEP:Pyr PTS
   Arbutin [extracellular space] + Phosphoenolpyruvate [cytosol] → Arbutin 6-phosphate [cytosol] + Pyruvate [cytosol]
   Genes: (OM3_RS09170 or OM3_RS07990) and (OM3_RS07990 or OM3_RS09170) and OM3_RS10740 and unknown gene and (OM3_RS07990 or OM3_RS09170)

20. L-arabinose transport via ABC system, EC 3.6.3.17
   L-arabinose [extracellular space] + ATP [cytosol] + Water [cytosol] → ADP [cytosol] + L-arabinose [cytosol] + proton [cytosol] + hydrogenphosphate [cytosol]
   Genes: (OM3_RS17930 and OM3_RS17935 and OM3_RS17940) or OM3_RS16480 or OM3_RS12085 or OM3_RS12090 or OM3_RS12095

21. L-arabinose transport via proton symport
   L-arabinose [extracellular space] + proton [extracellular space] ⇌ L-arabinose [cytosol] + proton [cytosol]
   Genes: OM3_RS16845

22. L arginine transport in via proton symport
   L-arginine [extracellular space] + proton [extracellular space] → L-arginine [cytosol] + proton [cytosol]

23. Y+Lat2 Utilized Transport
   L-arginine [extracellular space] + Ornithine [cytosol] ⇌ L-arginine [cytosol] + Ornithine [extracellular space]
   Genes: 1138931.3.1022.peg or 1138931.3.494.peg or 1138931.3.597.peg

24. arsenobetaine transport in via ABC system
   Arsenobetaine [extracellular space] + ATP [cytosol] + Water [cytosol] → ADP [cytosol] + Arsenobetaine [cytosol] + proton [cytosol] + hydrogenphosphate [cytosol]
   Genes: OM3_RS17275 and OM3_RS17280 and OM3_RS17275

25. Biotin transport via ABC system
   ATP [cytosol] + Biotin [extracellular space] + Water [cytosol] → ADP [cytosol] + Biotin [cytosol] + proton [cytosol] + hydrogenphosphate [cytosol]
   Genes: 1138931.3.142_16.peg

26. Calcium transport via proton antiport, irreversible
   calcium(2+) [extracellular space] + proton [cytosol] → calcium(2+) [cytosol] + proton [extracellular space]

27. cadmium transport out via ABC system, EC 3.6.3.3, 3.6.3.46
   ATP [cytosol] + Cadmium [cytosol] + Water [cytosol] → ADP [cytosol] + Cadmium [extracellular space] + proton [cytosol] + hydrogenphosphate [cytosol]
   Genes: OM3_RS14895 or OM3_RS12240 or OM3_RS20330 or OM3_RS20180 or OM3_RS14865 or OM3_RS10885 or OM3_RS20130 or OM3_RS14870

28. cadmium transport out via antiport, reversible
   Cadmium [cytosol] + proton [extracellular space] + potassium [extracellular space] ⇌ Cadmium [extracellular space] + proton [cytosol] + potassium [cytosol]
   Genes: OM3_RS10645

29. potassium transport via uniport reversible (facilitated diffusion)
   potassium [extracellular space] ⇌ potassium [cytosol]

30. potassium proton antiporter irreversible
   proton [extracellular space] + potassium [cytosol] → proton [cytosol] + potassium [extracellular space]
   Genes: (OM3_RS16700 or OM3_RS15675) or OM3_RS10595

31. Zinc transport out via antiport
   proton [extracellular space] + potassium [extracellular space] + Zinc [cytosol] ⇌ proton [cytosol] + potassium [cytosol] + Zinc [extracellular space]
   Genes: OM3_RS10645

32. zinc transport via ABC system, EC 3.6.3.5
   ATP [cytosol] + Water [cytosol] + Zinc [extracellular space] → ADP [cytosol] + proton [cytosol] + hydrogenphosphate [cytosol] + Zinc [cytosol]
   Genes: OM3_RS18490 and OM3_RS18495 and OM3_RS18485

33. cellobiose transport via PEPPyr PTS
   cellobiose [extracellular space] + Phosphoenolpyruvate [cytosol] → 6-Phospho-beta-D-glucosyl-(1,4)-D-glucose [cytosol] + Pyruvate [cytosol]
   Genes: ((OM3_RS10080 or OM3_RS19735 or OM3_RS11090 or OM3_RS11300 or OM3_RS17965 or OM3_RS17200) and (OM3_RS17975 or OM3_RS10075)) or (OM3_RS15415 or OM3_RS10070 or OM3_RS17985)

34. L-cysteinylglycine transport via ABC system
   ATP [cytosol] + L-cysteinylglycine [extracellular space] + Water [cytosol] → ADP [cytosol] + L-cysteinylglycine [cytosol] + proton [cytosol] + hydrogenphosphate [cytosol]
   Genes: (OM3_RS07020 or OM3_RS16530) or (OM3_RS16540 or OM3_RS07030) or (OM3_RS07015 or OM3_RS16535) or (OM3_RS07035 or OM3_RS16555)

35. choline transport via ABC system
   ATP [cytosol] + Choline [extracellular space] + Water [cytosol] → ADP [cytosol] + Choline [cytosol] + proton [cytosol] + hydrogenphosphate [cytosol]
   Genes: OM3_RS07485 and OM3_RS07480 and OM3_RS07470 and OM3_RS07475

36. choline transport via proton symport, reversible
   Choline [extracellular space] + proton [extracellular space] ⇌ Choline [cytosol] + proton [cytosol]
   Genes: OM3_RS19160 or OM3_RS16690

37. Choline ABC transport
   ATP [cytosol] + Choline sulfate [extracellular space] + Water [cytosol] → ADP [cytosol] + Choline sulfate [cytosol] + proton [cytosol] + hydrogenphosphate [cytosol]
   Genes: OM3_RS07485 and OM3_RS07480 and OM3_RS07475 and OM3_RS07470

38. CO2 Transporter via Diffusion
   Carbon dioxide [extracellular space] ⇌ Carbon dioxide [cytosol]

39. cobalt transport in/out via permease (no H+)
   Co2+ [cytosol] ⇌ Co2+ [extracellular space]
   Genes: OM3_RS09950

40. L-carnitine transport via ABC system
   ATP [cytosol] + L-Carnitine [extracellular space] + Water [cytosol] → ADP [cytosol] + L-Carnitine [cytosol] + proton [cytosol] + hydrogenphosphate [cytosol]
   Genes: OM3_RS07475 and OM3_RS07480 and OM3_RS07470 and OM3_RS07485

41. Crotono-betaine ABC transport
   ATP [cytosol] + crotonobetaine [extracellular space] + Water [cytosol] → ADP [cytosol] + crotonobetaine [cytosol] + proton [cytosol] + hydrogenphosphate [cytosol]
   Genes: OM3_RS17275 and OM3_RS17280 and OM3_RS17275

42. D-Alanine Transport via Proton Symport
   D-alanine [extracellular space] + proton [extracellular space] ⇌ D-alanine [cytosol] + proton [cytosol]
   Genes: OM3_RS07275 or (unknown gene and OM3_RS07275)

43. Gemcitabine (2,2-difluorodeoxycytidine) Purine nucleoside ABC transporter
   ATP [cytosol] + Gemcitabine [extracellular space] + Water [cytosol] → ADP [cytosol] + Gemcitabine [cytosol] + proton [cytosol] + hydrogenphosphate [cytosol]

44. 2,2-Difluorodeoxyuridine export
   2,2-Difluorodeoxyuridine [cytosol] → 2,2-Difluorodeoxyuridine [extracellular space]

45. L-Dopa/Dopamine antiport
   L-dopa [extracellular space] + Dopamine [cytosol] ⇌ L-dopa [cytosol] + Dopamine [extracellular space]
   Genes: 1138931.3.349.peg

46. L-Dopa/Dopamine antiport via Na+ and proton
   L-dopa [extracellular space] + Dopamine [cytosol] + proton [cytosol] + Sodium [extracellular space] ⇌ L-dopa [cytosol] + Dopamine [extracellular space] + proton [extracellular space] + Sodium [cytosol]
   Genes: 1138931.3.350.peg

47. Deoxyribose transport via ABC system
   ATP [cytosol] + 2-deoxy-D-ribose [extracellular space] + Water [cytosol] → ADP [cytosol] + 2-deoxy-D-ribose [cytosol] + proton [cytosol] + hydrogenphosphate [cytosol]
   Genes: unknown genes and OM3_RS08335 and unknown gene

48. d_Serine transport via proton symport
   proton [extracellular space] + D-serine [extracellular space] ⇌ proton [cytosol] + D-serine [cytosol]
   Genes: OM3_RS07275

49. D-Lactate Transport via Proton Symport
   proton [extracellular space] + D-lactate [extracellular space] ⇌ proton [cytosol] + D-lactate [cytosol]

50. ethanol reversible transport via proton symport
   Ethanol [extracellular space] + proton [extracellular space] ⇌ Ethanol [cytosol] + proton [cytosol]

51. iron (II) transport via ABC system
   ATP [cytosol] + Fe2+ [extracellular space] + Water [cytosol] → ADP [cytosol] + Fe2+ [cytosol] + proton [cytosol] + hydrogenphosphate [cytosol]
   Genes: OM3_RS17295

52. iron (III) transport via ABC system, EC 3.6.3.30
   ATP [cytosol] + Fe3+ [extracellular space] + Water [cytosol] → ADP [cytosol] + Fe3+ [cytosol] + proton [cytosol] + hydrogenphosphate [cytosol]

53. Ferrichrome transport via ABC module
   ATP [cytosol] + Ferrichrome [extracellular space] + Water [cytosol] → ADP [cytosol] + Ferrichrome [cytosol] + proton [cytosol] + hydrogenphosphate [cytosol]
   Genes: OM3_RS07085 and OM3_RS07070 and OM3_RS07080

54. formate transport in via proton symport
   Formate [extracellular space] + proton [extracellular space] ⇌ Formate [cytosol] + proton [cytosol]
   Genes: OM3_RS07180

55. D-fructose transport via PEP:Pyr PTS
   D-Fructose [extracellular space] + Phosphoenolpyruvate [cytosol] → D-Fructose 1-phosphate [cytosol] + Pyruvate [cytosol]
   Genes: (OM3_RS09650 or OM3_RS13940) and OM3_RS10740 and (OM3_RS09645 or OM3_RS09650 or OM3_RS13940) and (OM3_RS09650 or OM3_RS13940) and unknown gene

56. Transport of D-Fructose via Uniport
   D-Fructose [extracellular space] ⇌ D-Fructose [cytosol]

57. Galactitol transport via PEP:Pyr PTS
   galactitol [extracellular space] + Phosphoenolpyruvate [cytosol] → Galactitol 1-phosphate [cytosol] + Pyruvate [cytosol]
   Genes: OM3_RS10740 and (OM3_RS19585 or OM3_RS11260) and (OM3_RS11265 or OM3_RS19595) and (OM3_RS11270 or OM3_RS19590) and unknown gene

58. D-galactose transport via ABC system, EC 3.6.3.17
   ATP [cytosol] + D-Galactose [extracellular space] + Water [cytosol] → ADP [cytosol] + D-Galactose [cytosol] + proton [cytosol] + hydrogenphosphate [cytosol]

59. Galactose Transport (Uniport)
   D-Galactose [extracellular space] ⇌ D-Galactose [cytosol]

60. D-Galactose Transport via Proton Symport
   D-Galactose [extracellular space] + 2 proton [extracellular space] → D-Galactose [cytosol] + 2 proton [cytosol]
   Genes: OM3_RS16845

61. D-glucosamine transport via PEP:Pyr PTS
   D-Glucosamine [extracellular space] + Phosphoenolpyruvate [cytosol] → D-Glucosamine 6-phosphate [cytosol] + Pyruvate [cytosol]
   Genes: OM3_RS10740 and unknown gene

62. gbbtn[c] ABC transport
   ATP [cytosol] + gamma-butyrobetaine [extracellular space] + Water [cytosol] → ADP [cytosol] + gamma-butyrobetaine [cytosol] + proton [cytosol] + hydrogenphosphate [cytosol]
   Genes: OM3_RS17275 and OM3_RS17275 and OM3_RS17280

63. D-glucose transport via ABC system, EC 3.6.3.17
   ATP [cytosol] + D-glucose [extracellular space] + Water [cytosol] → ADP [cytosol] + D-glucose [cytosol] + proton [cytosol] + hydrogenphosphate [cytosol]
   Genes: (OM3_RS17935 and OM3_RS17930 and OM3_RS17940) or OM3_RS16480

64. D-glucose transport via PEP:Pyr PTS
   D-glucose [extracellular space] + Phosphoenolpyruvate [cytosol] → D-Glucose 6-phosphate [cytosol] + Pyruvate [cytosol]
   Genes: unknown genes and OM3_RS10740) or (OM3_RS08180 and OM3_RS08180)

65. L-glutamine transport via ABC system, EC 3.6.3.21
   ATP [cytosol] + L-glutamine [extracellular space] + Water [cytosol] → ADP [cytosol] + L-glutamine [cytosol] + proton [cytosol] + hydrogenphosphate [cytosol]
   Genes: OM3_RS12415 and OM3_RS14110 and unknown gene

66. 4-aminobutyrate/glutamate antiport
   4-Aminobutanoate [cytosol] + L-glutamate [extracellular space] ⇌ 4-Aminobutanoate [extracellular space] + L-glutamate [cytosol]
   Genes: OM3_RS13290

67. Glycyl-L-asparagine transport via ABC system
   ATP [cytosol] + Glycyl-L-asparagine [extracellular space] + Water [cytosol] → ADP [cytosol] + Glycyl-L-asparagine [cytosol] + proton [cytosol] + hydrogenphosphate [cytosol]
   Genes: (OM3_RS16530 or OM3_RS07020) or (OM3_RS07030 or OM3_RS16540) or (OM3_RS16535 or OM3_RS07015) or (OM3_RS16555 or OM3_RS07035)

68. Glycyl-L-aspartate transport via ABC system
   ATP [cytosol] + Glycyl-L-aspartate [extracellular space] + Water [cytosol] → ADP [cytosol] + Glycyl-L-aspartate [cytosol] + proton [cytosol] + hydrogenphosphate [cytosol]
   Genes: (OM3_RS07020 or OM3_RS16530) or (OM3_RS16540 or OM3_RS07030) or (OM3_RS07015 or OM3_RS16535) or (OM3_RS07035 or OM3_RS16555)

69. Glycine betaine transport via ABC system
   ATP [cytosol] + glycine betaine [extracellular space] + Water [cytosol] → ADP [cytosol] + glycine betaine [cytosol] + proton [cytosol] + hydrogenphosphate [cytosol]
   Genes: (OM3_RS17280 and OM3_RS17275 and OM3_RS17275) or OM3_RS11800 or OM3_RS11795 or OM3_RS17280

70. Gly-Cys ABC transporter
   ATP [cytosol] + Gly-Cys [extracellular space] + Water [cytosol] → ADP [cytosol] + Gly-Cys [cytosol] + proton [cytosol] + hydrogenphosphate [cytosol]
   Genes: (OM3_RS16530 or OM3_RS07020) or (OM3_RS16540 or OM3_RS07030) or (OM3_RS16535 or OM3_RS07015) or (OM3_RS16555 or OM3_RS07035)

71. Glycerol Transport via Channel
   Glycerol [cytosol] ⇌ Glycerol [extracellular space]
   Genes: OM3_RS08035 or OM3_RS07135

72. Glycyl-L-glutamine transport via ABC system
   ATP [cytosol] + Glycyl-L-glutamine [extracellular space] + Water [cytosol] → ADP [cytosol] + Glycyl-L-glutamine [cytosol] + proton [cytosol] + hydrogenphosphate [cytosol]
   Genes: (OM3_RS07020 or OM3_RS16530) or (OM3_RS07030 or OM3_RS16540) or (OM3_RS16535 or OM3_RS07015) or (OM3_RS16555 or OM3_RS07035)

73. Glycyl-L-glutamate transport via ABC system
   ATP [cytosol] + Glycyl-L-glutamate [extracellular space] + Water [cytosol] → ADP [cytosol] + Glycyl-L-glutamate [cytosol] + proton [cytosol] + hydrogenphosphate [cytosol]
   Genes: (OM3_RS16530 or OM3_RS07020) or (OM3_RS07030 or OM3_RS16540) or (OM3_RS07015 or OM3_RS16535) or (OM3_RS16555 or OM3_RS07035)

74. Transport of Glycylleucine by the Apical Pept1 Amino Acid Transporters
   Glycylleucine [extracellular space] + proton [extracellular space] → Glycylleucine [cytosol] + proton [cytosol]
   Genes: (OM3_RS07020 or OM3_RS16530) or (OM3_RS16540 or OM3_RS07030) or (OM3_RS16535 or OM3_RS07015) or (OM3_RS07035 or OM3_RS16555)

75. Glycyl-L-methionine transport via ABC system
   ATP [cytosol] + Glycyl-L-methionine [extracellular space] + Water [cytosol] → ADP [cytosol] + Glycyl-L-methionine [cytosol] + proton [cytosol] + hydrogenphosphate [cytosol]
   Genes: (OM3_RS07020 or OM3_RS16530) or (OM3_RS07030 or OM3_RS16540) or (OM3_RS07015 or OM3_RS16535) or (OM3_RS07035 or OM3_RS16555)

76. Glycyl-L-phenylalanine transport via ABC system
   ATP [cytosol] + Glycylphenylalanine [extracellular space] + Water [cytosol] → ADP [cytosol] + Glycylphenylalanine [cytosol] + proton [cytosol] + hydrogenphosphate [cytosol]
   Genes: (OM3_RS16530 or OM3_RS07020) or (OM3_RS16540 or OM3_RS07030) or (OM3_RS07015 or OM3_RS16535) or (OM3_RS07035 or OM3_RS16555)

77. Glycyl-L-proline transport via ABC system
   ATP [cytosol] + Glycylproline [extracellular space] + Water [cytosol] → ADP [cytosol] + Glycylproline [cytosol] + proton [cytosol] + hydrogenphosphate [cytosol]
   Genes: (OM3_RS16530 or OM3_RS07020) or (OM3_RS07030 or OM3_RS16540) or (OM3_RS07015 or OM3_RS16535) or (OM3_RS07035 or OM3_RS16555)

78. Glycyl-L-tyrosine transport via ABC system
   ATP [cytosol] + Glycyl-L-tyrosine [extracellular space] + Water [cytosol] → ADP [cytosol] + Glycyl-L-tyrosine [cytosol] + proton [cytosol] + hydrogenphosphate [cytosol]
   Genes: (OM3_RS16530 or OM3_RS07020) or (OM3_RS07030 or OM3_RS16540) or (OM3_RS07015 or OM3_RS16535) or (OM3_RS07035 or OM3_RS16555)

79. Glycine Reversible Transport via Proton Symport
   Glycine [extracellular space] + proton [extracellular space] ⇌ Glycine [cytosol] + proton [cytosol]
   Genes: 1138931.3.165_7.peg or 1138931.3.586_7.peg

80. H2O Transport via Diffusion
   Water [extracellular space] ⇌ Water [cytosol]

81. Heme transport via ABC system, EC 3.6.3.41
   ATP [cytosol] + Water [cytosol] + Protoheme [extracellular space] → ADP [cytosol] + proton [cytosol] + Protoheme [cytosol] + hydrogenphosphate [cytosol]

82. Mercury (Hg+2) ABC transporter
   ATP [cytosol] + Water [cytosol] + Hg2+ [cytosol] → ADP [cytosol] + proton [cytosol] + Hg2+ [extracellular space] + hydrogenphosphate [cytosol]
   Genes: OM3_RS14865 or OM3_RS20180 or OM3_RS14870 or OM3_RS20130 or OM3_RS10885 or OM3_RS12240 or OM3_RS14895 or OM3_RS20330

83. Transport of L-Histidine by Y+ Transporter
   L-histidine [cytosol] ⇌ L-histidine [extracellular space]
   Genes: 1138931.3.436_16.peg

84. Hydroxymethylpyrimidine transport via ABC
   4-Amino-5-hydroxymethyl-2-methylpyrimidine [extracellular space] + ATP [cytosol] + Water [cytosol] → 4-Amino-5-hydroxymethyl-2-methylpyrimidine [cytosol] + ADP [cytosol] + proton [cytosol] + hydrogenphosphate [cytosol]
   Genes: 1138931.3.1335.peg

85. Hypoxanthine Transport
   Hypoxanthine [extracellular space] ⇌ Hypoxanthine [cytosol]
   Genes: OM3_RS10920 or OM3_RS07970

86. L-isoleucine reversible transport via proton symport
   proton [extracellular space] + L-isoleucine [extracellular space] ⇌ proton [cytosol] + L-isoleucine [cytosol]
   Genes: OM3_RS15170 or OM3_RS07265

87. Transport of L-Isoleucine  via Sodium Symport
   L-isoleucine [extracellular space] + Sodium [extracellular space] → L-isoleucine [cytosol] + Sodium [cytosol]
   Genes: 1138931.3.163_27.peg

88. Lactulose transport via proton symport
   proton [extracellular space] + Lactulose [extracellular space] ⇌ proton [cytosol] + Lactulose [cytosol]

89. Lactose transport via PEP:Pyr PTS, EC 2.8.3.1
   Lactose [extracellular space] + Phosphoenolpyruvate [cytosol] → Lactose 6-phosphate [cytosol] + Pyruvate [cytosol]
   Genes: OM3_RS06700 or OM3_RS06695 or OM3_RS06700

90. lactose transport via ABC system (import)
   ATP [cytosol] + Water [cytosol] + Lactose [extracellular space] → ADP [cytosol] + proton [cytosol] + Lactose [cytosol] + hydrogenphosphate [cytosol]
   Genes: OM3_RS08710 and unknown genes

91. L-leucine reversible transport via proton symport
   proton [extracellular space] + L-leucine [extracellular space] ⇌ proton [cytosol] + L-leucine [cytosol]
   Genes: OM3_RS15170 or OM3_RS07265

92. Transport of L-Leucine via Sodium Symport
   L-leucine [extracellular space] + Sodium [extracellular space] → L-leucine [cytosol] + Sodium [cytosol]
   Genes: 1138931.3.163_27.peg

93. L-lysine reversible transport via proton symport
   proton [extracellular space] + L-lysine [extracellular space] ⇌ proton [cytosol] + L-lysine [cytosol]
   Genes: 1138931.3.166_25.peg or 1138931.3.167_23_24.peg or 1138931.3.167_23_24.peg

94. L-Lactate Reversible Transport via Proton Symport
   proton [extracellular space] + L-lactate [extracellular space] ⇌ proton [cytosol] + L-lactate [cytosol]

95. maltohexaose transport via ABC system
   ATP [cytosol] + Water [cytosol] + Maltohexaose [extracellular space] → ADP [cytosol] + proton [cytosol] + Maltohexaose [cytosol] + hydrogenphosphate [cytosol]
   Genes: (OM3_RS13150 or OM3_RS21100 or OM3_RS21105) or (OM3_RS13145 or OM3_RS16870) or OM3_RS13155

96. Maltotriose transport via ABC system, EC 3.6.3
   ATP [cytosol] + Water [cytosol] + maltotriose [extracellular space] → ADP [cytosol] + proton [cytosol] + maltotriose [cytosol] + hydrogenphosphate [cytosol]
   Genes: unknown gene and (OM3_RS21105 or OM3_RS21100 or OM3_RS13150) and (OM3_RS16870 or OM3_RS13145) and OM3_RS13155

97. maltose transport via ABC system, EC 3.6.3.19
   ATP [cytosol] + Water [cytosol] + Maltose [extracellular space] → ADP [cytosol] + proton [cytosol] + Maltose [cytosol] + hydrogenphosphate [cytosol]
   Genes: (OM3_RS17940 and OM3_RS17935 and OM3_RS17930) or OM3_RS16480 or unknown genes and OM3_RS08710) or ((OM3_RS13145 or OM3_RS16870) and (OM3_RS21100 or OM3_RS13150 or OM3_RS21105) and OM3_RS13155)

98. maltose transport via PEP:Pyr PTS
   Maltose [extracellular space] + Phosphoenolpyruvate [cytosol] → Maltose 6-phosphate [cytosol] + Pyruvate [cytosol]
   Genes: unknown gene and OM3_RS08180 and OM3_RS08180 and OM3_RS10740

99. mannotriose transport via ABC transporter
   ATP [cytosol] + Water [cytosol] + mannotriose (beta-1,4) [extracellular space] → ADP [cytosol] + proton [cytosol] + mannotriose (beta-1,4) [cytosol] + hydrogenphosphate [cytosol]

100. mannose transport via ABC transporter
   ATP [cytosol] + Water [cytosol] + D-Mannose [extracellular space] → ADP [cytosol] + proton [cytosol] + D-Mannose [cytosol] + hydrogenphosphate [cytosol]

101. D-mannose transport via PEP:Pyr PTS
   D-Mannose [extracellular space] + Phosphoenolpyruvate [cytosol] → D-Mannose 6-phosphate [cytosol] + Pyruvate [cytosol]
   Genes: (OM3_RS09555 or OM3_RS09880 or OM3_RS16430) or ((OM3_RS09870 or OM3_RS09865 or OM3_RS09545 or OM3_RS16440) and OM3_RS10740 and (OM3_RS16435 or OM3_RS09550 or OM3_RS09875) and (OM3_RS09870 or OM3_RS16445) and unknown gene)

102. L-methionyl-L-alanine transport via ABC system
   ATP [cytosol] + Water [cytosol] + L-methionyl-L-alanine [extracellular space] → ADP [cytosol] + proton [cytosol] + L-methionyl-L-alanine [cytosol] + hydrogenphosphate [cytosol]
   Genes: (OM3_RS07020 or OM3_RS16530) or (OM3_RS07030 or OM3_RS16540) or (OM3_RS07015 or OM3_RS16535) or (OM3_RS16555 or OM3_RS07035)

103. D-methionine transport via ABC system
   ATP [cytosol] + Water [cytosol] + D-Methionine [extracellular space] → ADP [cytosol] + proton [cytosol] + D-Methionine [cytosol] + hydrogenphosphate [cytosol]
   Genes: (OM3_RS09265 or OM3_RS08920) and (OM3_RS09270 or OM3_RS08925) and unknown gene

104. L-methionine S-oxide transport via ABC system
   ATP [cytosol] + Water [cytosol] + L-Methionine Sulfoxide [extracellular space] → ADP [cytosol] + proton [cytosol] + L-Methionine Sulfoxide [cytosol] + hydrogenphosphate [cytosol]
   Genes: (OM3_RS09270 or OM3_RS08925) and (OM3_RS09265 or OM3_RS08920) and unknown gene

105. L-methionine R-oxide transport via ABC system
   ATP [cytosol] + Water [cytosol] + L-methionine-R-sulfoxide [extracellular space] → ADP [cytosol] + proton [cytosol] + L-methionine-R-sulfoxide [cytosol] + hydrogenphosphate [cytosol]
   Genes: (OM3_RS08920 or OM3_RS09265) and (OM3_RS09270 or OM3_RS08925) and unknown gene

106. L-methionine transport via ABC system
   ATP [cytosol] + Water [cytosol] + L-methionine [extracellular space] → ADP [cytosol] + proton [cytosol] + L-methionine [cytosol] + hydrogenphosphate [cytosol]
   Genes: 1138931.3.2580_23.peg or 1138931.3.509_23.peg or 1138931.3.510_24.peg or 1138931.3.511_25.peg or 1138931.3.579_23.peg or 1138931.3.580_24.peg or 1138931.3.581_25.peg

107. Menaquinone Secretion/ Uptake (Menaquinone 8)
   Menaquinone 8 [cytosol] ⇌ Menaquinone 8 [extracellular space]

108. mannitol transport via PEP:Pyr PTS
   D-Mannitol [extracellular space] + Phosphoenolpyruvate [cytosol] → D-Mannitol 1-phosphate [cytosol] + Pyruvate [cytosol]
   Genes: unknown gene and (OM3_RS16740 or OM3_RS07900 or OM3_RS16720) and (OM3_RS16725 or OM3_RS16750) and OM3_RS10740 and (OM3_RS16750 or OM3_RS16725)

109. manganese transport via ABC system, EC 3.6.3.35
   ATP [cytosol] + Water [cytosol] + Mn2+ [extracellular space] → ADP [cytosol] + proton [cytosol] + Mn2+ [cytosol] + hydrogenphosphate [cytosol]
   Genes: (OM3_RS19030 or OM3_RS08575) and unknown gene and (OM3_RS08585 or OM3_RS19015) and (OM3_RS19020 or OM3_RS08580)

110. manganese transport in via proton symport
   proton [extracellular space] + Mn2+ [extracellular space] → proton [cytosol] + Mn2+ [cytosol]
   Genes: OM3_RS15250

111. Menaquinone 7 secretion
   Menaquinone 7 [cytosol] → Menaquinone 7 [extracellular space]

112. Nicotinic acid transport in via ABC transporter
   ATP [cytosol] + Water [cytosol] + Nicotinate [extracellular space] → ADP [cytosol] + proton [cytosol] + Nicotinate [cytosol] + hydrogenphosphate [cytosol]
   Genes: 1138931.3.2059.peg

113. Sodium Proton Antiporter (H:Na Is 1:1)
   proton [extracellular space] + Sodium [cytosol] ⇌ proton [cytosol] + Sodium [extracellular space]
   Genes: (OM3_RS13235 or OM3_RS11590) or ((OM3_RS11590 or OM3_RS13235) and unknown gene)

114. Transport of Ammonium ion, EC 3.2.1.18
   Ammonium [extracellular space] ⇌ Ammonium [cytosol]

115. O2 transport in via diffusion
   O2 [extracellular space] → O2 [cytosol]

116. Lead (Pb+2) ABC transporter
   ATP [cytosol] + Water [cytosol] + Lead [cytosol] → ADP [cytosol] + proton [cytosol] + Lead [extracellular space] + hydrogenphosphate [cytosol]
   Genes: OM3_RS14895 or OM3_RS12240 or OM3_RS20330 or OM3_RS20180 or OM3_RS14865 or OM3_RS10885 or OM3_RS20130 or OM3_RS14870

117. phosphate transport via ABC system, EC 3.6.3.27
   ATP [cytosol] + Water [cytosol] + hydrogenphosphate [extracellular space] → ADP [cytosol] + proton [cytosol] + 2 hydrogenphosphate [cytosol]
   Genes: OM3_RS15355 and OM3_RS15350 and (OM3_RS15345 or OM3_RS15340) and (OM3_RS14795 or OM3_RS15360)

118. Pantothenate transport via ECF transporter
   ATP [cytosol] + Water [cytosol] + (R)-Pantothenate [extracellular space] → ADP [cytosol] + proton [cytosol] + hydrogenphosphate [cytosol] + (R)-Pantothenate [cytosol]
   Genes: 1138931.3.1270.peg or 1138931.3.628.peg

119. L-proline transport via ABC system
   ATP [cytosol] + Water [cytosol] + L-proline [extracellular space] → ADP [cytosol] + proton [cytosol] + hydrogenphosphate [cytosol] + L-proline [cytosol]
   Genes: OM3_RS11800 or OM3_RS11795

120. Putrescine-ABC transport, EC 3.6.3.31
   ATP [cytosol] + Water [cytosol] + Putrescine [extracellular space] → ADP [cytosol] + proton [cytosol] + hydrogenphosphate [cytosol] + Putrescine [cytosol]
   Genes: OM3_RS09520 and unknown gene and OM3_RS09525 and OM3_RS09530 and unknown genes and OM3_RS09515

121. Ubiquinone-8 uptake via ABC transporter
   ATP [cytosol] + Water [cytosol] + Ubiquinone-8 [extracellular space] → ADP [cytosol] + proton [cytosol] + hydrogenphosphate [cytosol] + Ubiquinone-8 [cytosol]

122. riboflavin transport in via proton symport reversible
   proton [extracellular space] + Riboflavin [extracellular space] ⇌ proton [cytosol] + Riboflavin [cytosol]
   Genes: OM3_RS11475

123. Riboflavin Transport (ATP Dependent)
   ATP [cytosol] + Water [cytosol] + Riboflavin [extracellular space] → ADP [cytosol] + proton [cytosol] + hydrogenphosphate [cytosol] + Riboflavin [cytosol]
   Genes: 1138931.3.1020.peg

124. salicin transport via PEP:Pyr PTS
   Phosphoenolpyruvate [cytosol] + Salicin [extracellular space] → Pyruvate [cytosol] + Salicin 6-phosphate [cytosol]
   Genes: (OM3_RS09170 or OM3_RS07990) and (OM3_RS09170 or OM3_RS07990) and OM3_RS10740 and unknown gene and (OM3_RS09170 or OM3_RS07990)

125. D sorbitol transport via PEPPyr PTS
   Phosphoenolpyruvate [cytosol] + D-glucitol [extracellular space] → Pyruvate [cytosol] + D-Sorbitol 6-phosphate [cytosol]
   Genes: (OM3_RS13550 or OM3_RS16800) and unknown gene and OM3_RS13560 and OM3_RS10740 and OM3_RS13565

126. L-serine reversible transport via proton symport
   proton [extracellular space] + L-serine [extracellular space] ⇌ proton [cytosol] + L-serine [cytosol]
   Genes: OM3_RS07275

127. Siroheme transport via ABC system
   ATP [cytosol] + Water [cytosol] + Siroheme [extracellular space] → ADP [cytosol] + proton [cytosol] + hydrogenphosphate [cytosol] + Siroheme [cytosol]

128. sulfate transport in via proton symport
   proton [extracellular space] + sulfate [extracellular space] ⇌ proton [cytosol] + sulfate [cytosol]
   Genes: OM3_RS09835

129. spermidine transport via ABC system, EC 3.6.3.31
   ATP [cytosol] + Water [cytosol] + Spermidine [extracellular space] → ADP [cytosol] + proton [cytosol] + hydrogenphosphate [cytosol] + Spermidine [cytosol]
   Genes: unknown gene and OM3_RS09515 and unknown genes and OM3_RS09530 and OM3_RS09525 and OM3_RS09520

130. succinate transport via proton symport
   proton [extracellular space] + Succinate [extracellular space] ⇌ proton [cytosol] + Succinate [cytosol]

131. sucrose transport via PEP:Pyr PTS, EC 2.7.1.69
   Phosphoenolpyruvate [cytosol] + Sucrose [extracellular space] → Pyruvate [cytosol] + Sucrose 6-phosphate [cytosol]
   Genes: unknown gene and (OM3_RS09330 or OM3_RS19650) and OM3_RS10740 and (OM3_RS19650 or OM3_RS09330)

132. thiamine transport via ABC system
   ATP [cytosol] + Water [cytosol] + Thiamin [extracellular space] → ADP [cytosol] + proton [cytosol] + hydrogenphosphate [cytosol] + Thiamin [cytosol]
   Genes: 1138931.3.1088_24.peg or 1138931.3.1089_23.peg or 1138931.3.1090_25.peg

133. L-threonine reversible transport via proton symport
   proton [extracellular space] + L-threonine [extracellular space] ⇌ proton [cytosol] + L-threonine [cytosol]

134. trehalose transport via PEP:Pyr PTS, EC 2.7.1.69
   Phosphoenolpyruvate [cytosol] + Trehalose [extracellular space] → Pyruvate [cytosol] + alpha,alpha-Trehalose 6-phosphate [cytosol]
   Genes: unknown gene and OM3_RS07220 and OM3_RS10740 and OM3_RS07220

135. L-tryptophan reversible transport via proton symport
   proton [extracellular space] + L-tryptophan [extracellular space] ⇌ proton [cytosol] + L-tryptophan [cytosol]

136. Tyramine transport in via proton symport reversible
   proton [extracellular space] + Tyramine [extracellular space] ⇌ proton [cytosol] + Tyramine [cytosol]

137. L-tyrosine reversible transport via proton symport
   proton [extracellular space] + L-tyrosine [extracellular space] ⇌ proton [cytosol] + L-tyrosine [cytosol]
   Genes: 1138931.3.349.peg

138. uracil transport in via proton symport
   proton [extracellular space] + uracil [extracellular space] → proton [cytosol] + uracil [cytosol]
   Genes: OM3_RS12745

139. L-valine reversible transport via proton symport
   proton [extracellular space] + L-valine [extracellular space] ⇌ proton [cytosol] + L-valine [cytosol]
   Genes: OM3_RS07265 or OM3_RS15170

140. L-Valine Transport in via Sodium Symport
   Sodium [extracellular space] + L-valine [extracellular space] → Sodium [cytosol] + L-valine [cytosol]
   Genes: 1138931.3.163_27.peg

141. xanthine transport in via proton symport
   proton [extracellular space] + Xanthine [extracellular space] → proton [cytosol] + Xanthine [cytosol]
   Genes: 1138931.3.1123.peg

142. D-Xylose Reversible Transport
   aldehydo-D-xylose [extracellular space] ⇌ aldehydo-D-xylose [cytosol]
   Genes: OM3_RS16845

143. Major Facilitator(MFS) TCDB:2.A.1.14.6
   Chloride [extracellular space] ⇌ Chloride [cytosol]
   Genes: OM3_RS14980

144. 7-Aminoclonazepam transport, reversible, hypothetical reaction
   7-Aminoclonazepam [extracellular space] ⇌ 7-Aminoclonazepam [cytosol]

145. 7-Amino Nitrozepam transport, reversible, hypothetical reaction
   7-Amino Nitrozepam [extracellular space] ⇌ 7-Amino Nitrozepam [cytosol]

146. Chloramphenicol transport, reversible, hypothetical reaction
   Chloramphenicol [extracellular space] ⇌ Chloramphenicol [cytosol]

147. Clonazepam transport, reversible, hypothetical reaction
   Clonazepam [extracellular space] ⇌ Clonazepam [cytosol]

148. Transport of 1,4-Dihydroxy-2-naphthoate, hypothetical reaction
   1,4-Dihydroxy-2-naphthoate [extracellular space] ⇌ 1,4-Dihydroxy-2-naphthoate [cytosol]

149. Nitrosochloramphenicol transport, reversible, hypothetical reaction
   Nitrosochloramphenicol [extracellular space] ⇌ Nitrosochloramphenicol [cytosol]

150. Nitrazepam transport, reversible, hypothetical reaction
   Nitrazepam, Benzalin, Neozepam [extracellular space] ⇌ Nitrazepam, Benzalin, Neozepam [cytosol]

151. Copper transport via ABC system, EC 3.6.3.4
   ATP [cytosol] + Cu2+ [extracellular space] + Water [cytosol] → ADP [cytosol] + Cu2+ [cytosol] + proton [cytosol] + hydrogenphosphate [cytosol]
   Genes: OM3_RS14895 or OM3_RS12240 or OM3_RS20330 or OM3_RS14865 or OM3_RS20180 or OM3_RS20350 or OM3_RS10885 or OM3_RS20130 or OM3_RS14870

152. Copper export via ATPase, EC 3.6.3, 3.6.3.4
   ATP [cytosol] + Cu2+ [cytosol] + Water [cytosol] → ADP [cytosol] + Cu2+ [extracellular space] + proton [cytosol] + hydrogenphosphate [cytosol]
   Genes: OM3_RS14895 or OM3_RS12240 or OM3_RS20330 or OM3_RS14865 or OM3_RS20180 or OM3_RS20350 or OM3_RS10885 or OM3_RS20130 or OM3_RS14870

153. Folate Transport by ABCa11
   ATP [cytosol] + Folate [cytosol] + Water [cytosol] → ADP [cytosol] + Folate [extracellular space] + proton [cytosol] + hydrogenphosphate [cytosol]
   Genes: 1138931.3.100_27.peg or 1138931.3.101_27.peg or 1138931.3.102_26.peg or 1138931.3.1055_25.peg or 1138931.3.2056_25.peg

154. Folate Transport via Proton Symport
   Folate [extracellular space] + proton [extracellular space] ⇌ Folate [cytosol] + proton [cytosol]

155. magnesium transport via ABC system, EC 3.6.3.2
   ATP [cytosol] + Water [cytosol] + magnesium [extracellular space] → ADP [cytosol] + proton [cytosol] + magnesium [cytosol] + hydrogenphosphate [cytosol]

156. magnesium transport in/out via permease (no H+)
   magnesium [cytosol] ⇌ magnesium [extracellular space]
   Genes: OM3_RS09950

157. D-ribose transport out via ABC system
   ATP [cytosol] + Water [cytosol] + D-ribose [cytosol] → ADP [cytosol] + proton [cytosol] + hydrogenphosphate [cytosol] + D-ribose [extracellular space]
   Genes: unknown genes and OM3_RS08335 and unknown gene

158. D-ribose transport via ABC system, EC 3.6.3.17
   ATP [cytosol] + Water [cytosol] + D-ribose [extracellular space] → ADP [cytosol] + proton [cytosol] + hydrogenphosphate [cytosol] + D-ribose [cytosol]
   Genes: unknown genes and OM3_RS08335 and unknown gene

Genes: OM3_RS11075, OM3_RS19695, OM3_RS18690, OM3_RS10740, 1138931.3.1347_58.peg, OM3_RS07020, OM3_RS16530, OM3_RS07030, OM3_RS16540, OM3_RS07015, OM3_RS16535, OM3_RS07035, OM3_RS16555, 1138931.3.165.peg, 1138931.3.586.peg, OM3_RS09170, OM3_RS07990, OM3_RS17930, OM3_RS17935, OM3_RS17940, OM3_RS16480, OM3_RS12085, OM3_RS12090, OM3_RS12095, OM3_RS16845, OM3_RS17275, OM3_RS17280, 1138931.3.142_16.peg, OM3_RS14895, OM3_RS12240, OM3_RS20330, OM3_RS20180, OM3_RS14865, OM3_RS10885, OM3_RS20130, OM3_RS14870, OM3_RS10645, OM3_RS10080, OM3_RS19735, OM3_RS11090, OM3_RS11300, OM3_RS17965, OM3_RS17200, OM3_RS17975, OM3_RS10075, OM3_RS15415, OM3_RS10070, OM3_RS17985, OM3_RS07485, OM3_RS07480, OM3_RS07470, OM3_RS07475, OM3_RS19160, OM3_RS16690, OM3_RS09950, OM3_RS20350, OM3_RS07275, 1138931.3.349.peg, 1138931.3.350.peg, OM3_RS08335, OM3_RS17295, OM3_RS07085, OM3_RS07070, OM3_RS07080, 1138931.3.100_27.peg, 1138931.3.101_27.peg, 1138931.3.102_26.peg, 1138931.3.1055_25.peg, 1138931.3.2056_25.peg, OM3_RS07180, OM3_RS09650, OM3_RS13940, OM3_RS09645, OM3_RS19585, OM3_RS11260, OM3_RS11265, OM3_RS19595, OM3_RS11270, OM3_RS19590, OM3_RS08180, OM3_RS12415, OM3_RS14110, OM3_RS13290, OM3_RS11800, OM3_RS11795, OM3_RS08035, OM3_RS07135, 1138931.3.165_7.peg, 1138931.3.586_7.peg, 1138931.3.436_16.peg, 1138931.3.1335.peg, OM3_RS10920, OM3_RS07970, OM3_RS15170, OM3_RS07265, 1138931.3.163_27.peg, OM3_RS16700, OM3_RS15675, OM3_RS10595, OM3_RS06700, OM3_RS06695, OM3_RS08710, 1138931.3.166_25.peg, 1138931.3.167_23_24.peg, OM3_RS13150, OM3_RS21100, OM3_RS21105, OM3_RS13145, OM3_RS16870, OM3_RS13155, OM3_RS09555, OM3_RS09880, OM3_RS16430, OM3_RS09870, OM3_RS09865, OM3_RS09545, OM3_RS16440, OM3_RS16435, OM3_RS09550, OM3_RS09875, OM3_RS16445, OM3_RS09265, OM3_RS08920, OM3_RS09270, OM3_RS08925, 1138931.3.2580_23.peg, 1138931.3.509_23.peg, 1138931.3.510_24.peg, 1138931.3.511_25.peg, 1138931.3.579_23.peg, 1138931.3.580_24.peg, 1138931.3.581_25.peg, OM3_RS16740, OM3_RS07900, OM3_RS16720, OM3_RS16725, OM3_RS16750, OM3_RS19030, OM3_RS08575, OM3_RS08585, OM3_RS19015, OM3_RS19020, OM3_RS08580, OM3_RS15250, 1138931.3.2059.peg, OM3_RS13235, OM3_RS11590, OM3_RS15355, OM3_RS15350, OM3_RS15345, OM3_RS15340, OM3_RS14795, OM3_RS15360, 1138931.3.1270.peg, 1138931.3.628.peg, OM3_RS09520, OM3_RS09525, OM3_RS09530, OM3_RS09515, OM3_RS11475, 1138931.3.1020.peg, OM3_RS13550, OM3_RS16800, OM3_RS13560, OM3_RS13565, OM3_RS09835, OM3_RS09330, OM3_RS19650, 1138931.3.1088_24.peg, 1138931.3.1089_23.peg, 1138931.3.1090_25.peg, OM3_RS07220, OM3_RS12745, 1138931.3.1123.peg, OM3_RS18490, OM3_RS18495, OM3_RS18485, 1138931.3.1022.peg, 1138931.3.494.peg, 1138931.3.597.peg, OM3_RS14980

Subsystem: Transport, extracellular